857099.9 (emmamglass/PATHGENN): Lysine degradation
Organism: Streptococcus mutans OMZ175
3 reactions and 2 genes.
The model file names no subsystems; reactions are grouped by the subsystem or pathway that their identifiers have in BiGG, VMH, KEGG or MetaCyc, so a group may be only a fragment of its pathway.
The model names genes by KEGG entries, such as smu:SMU_2127. These are probably homologs, not this organism's own genes.

1. glutarate-semialdehyde:NAD+ oxidoreductase (rxn01729_c), EC 1.2.1.20
   5-Oxopentanoate + H2O + NAD <-> Glutarate + NADH + 2 H+  (cytosol)
   Genes: smu:SMU_2127

2. 2,5-Diaminohexanoate:NAD+ oxidoreductase (deaminating) (rxn03204_c), EC 1.4.1.12
   2,5-Diaminohexanoate + H2O + NAD <-> 2-Amino-5-oxohexanoate + NADH + NH3 + H+  (cytosol)
   Genes: smu:SMU_527

3. 2,5-Diaminohexanoate:NADP+ oxidoreductase (deaminating) (rxn03205_c), EC 1.4.1.12
   H2O + NADP + 2,5-Diaminohexanoate <-> NADPH + NH3 + H+ + 2-Amino-5-oxohexanoate  (cytosol)
   Genes: smu:SMU_527

Genes: smu:SMU_2127, smu:SMU_527